Bile acid recycling in Homo sapiens
Subsystem of blankName (saracardoso/Metabolic_Models), a genome-scale metabolic model of Homo sapiens. It holds 33 reactions and 16 genes.

1. MAR01847, EC 3.1.6.2
   H2O + sulfoglycolithocholate => glycolithocholate + H+ + sulfate  (cytosol)
   Genes: STS
   Evidence: PMID 1606923, 10049998 Closed in the default model.

2. MAR01848, EC 6.2.1.7
   AMP + choloyl-CoA + PPi <=> ATP + cholate + CoA  (endoplasmic reticulum)
   Genes: SLC27A5 or SLC27A2
   Evidence: PMID 10749848, 10884298, 438652

3. MAR01875
   cholate [extracellular] + GSH [cytosol] + HCO3- [cytosol] <=> cholate [cytosol] + GSH [extracellular] + HCO3- [extracellular]
   Genes: SLC7A9 or SLCO1A2 or SLCO1B3
   Evidence: PMID 11076394, 11076396, 14579113

4. MAR01884
   glycocholate [extracellular] + HCO3- [cytosol] + S-glutathionyl-2-4-dinitrobenzene [cytosol] <=> glycocholate [cytosol] + HCO3- [extracellular] + S-glutathionyl-2-4-dinitrobenzene [extracellular]
   Genes: SLC7A9 or SLCO1A2 or SLCO1B3
   Evidence: PMID 11076394, 11076396, 14579113

5. MAR01868
   ATP [cytosol] + glycocholate [cytosol] + H2O [cytosol] => ADP [cytosol] + glycocholate [extracellular] + H+ [cytosol] + Pi [cytosol]
   Genes: ABCB11 or ABCC3 or ABCC4 or SLC51A or SLC51B or ABCC11
   Evidence: PMID 12663868, 17404808, 11076396 Closed in the default model.

6. MAR01862
   glycocholate [extracellular] + Na+ [extracellular] => glycocholate [cytosol] + Na+ [cytosol]
   Genes: SLC10A1 or SLC10A2
   Evidence: PMID 15297262 Closed in the default model.

7. MAR01863
   glycocholate [extracellular] + 2 Na+ [extracellular] => glycocholate [cytosol] + 2 Na+ [cytosol]
   Genes: SLC10A1 or SLC10A2
   Evidence: PMID 11076396, 11819755, 17404808, 6384004 Closed in the default model.

8. MAR01876
   glycocholate [extracellular] + GSH [cytosol] + HCO3- [cytosol] => glycocholate [cytosol] + GSH [extracellular] + HCO3- [extracellular]
   Genes: SLC7A9 or SLCO1A2 or SLCO1B3
   Evidence: PMID 11076394, 11076396, 14579113 Closed in the default model.

9. MAR01887
   chenodiol [extracellular] + HCO3- [cytosol] + S-glutathionyl-2-4-dinitrobenzene [cytosol] <=> chenodiol [cytosol] + HCO3- [extracellular] + S-glutathionyl-2-4-dinitrobenzene [extracellular]
   Genes: SLC7A9 or SLCO1A2 or SLCO1B3
   Evidence: PMID 11076394, 11076396, 14579113

10. MAR01853
   ATP [cytosol] + chenodiol [cytosol] + H2O [cytosol] => ADP [cytosol] + chenodiol [extracellular] + H+ [cytosol] + Pi [cytosol]
   Genes: ABCC2 or ABCC1
   Evidence: PMID 14716480, 15209530, 15297262 Closed in the default model.

11. MAR01864
   chenodiol [extracellular] + 2 Na+ [extracellular] => chenodiol [cytosol] + 2 Na+ [cytosol]
   Genes: SLC10A1 or SLC10A2
   Evidence: PMID 11076396, 11819755, 17404808, 6384004 Closed in the default model.

12. MAR01886
   chenodiol [extracellular] + glutathionyl-leukotriene C4 [cytosol] + HCO3- [cytosol] => chenodiol [cytosol] + glutathionyl-leukotriene C4 [extracellular] + HCO3- [extracellular]
   Genes: SLC7A9 or SLCO1A2 or SLCO1B3
   Evidence: PMID 11076394, 11076396, 14579113 Closed in the default model.

13. MAR01888
   chenodiol [extracellular] + HCO3- [cytosol] + S-glutathionyl-ethacrynic acid [cytosol] => chenodiol [cytosol] + HCO3- [extracellular] + S-glutathionyl-ethacrynic acid [extracellular]
   Genes: SLC7A9 or SLCO1A2 or SLCO1B3
   Evidence: PMID 11076394, 11076396, 14579113 Closed in the default model.

14. MAR01883
   glutathionyl-leukotriene C4 [cytosol] + glycocholate [extracellular] + HCO3- [cytosol] => glutathionyl-leukotriene C4 [extracellular] + glycocholate [cytosol] + HCO3- [extracellular]
   Genes: SLC7A9 or SLCO1A2 or SLCO1B3
   Evidence: PMID 11076394, 11076396, 14579113 Closed in the default model.

15. MAR01885
   glycocholate [extracellular] + HCO3- [cytosol] + S-glutathionyl-ethacrynic acid [cytosol] => glycocholate [cytosol] + HCO3- [extracellular] + S-glutathionyl-ethacrynic acid [extracellular]
   Genes: SLC7A9 or SLCO1A2 or SLCO1B3
   Evidence: PMID 11076394, 11076396, 14579113 Closed in the default model.

16. MAR01880
   cholate [extracellular] + glutathionyl-leukotriene C4 [cytosol] + HCO3- [cytosol] => cholate [cytosol] + glutathionyl-leukotriene C4 [extracellular] + HCO3- [extracellular]
   Genes: SLC7A9 or SLCO1A2 or SLCO1B3
   Evidence: PMID 11076394, 11076396, 14579113 Closed in the default model.

17. MAR01881
   cholate [extracellular] + HCO3- [cytosol] + S-glutathionyl-2-4-dinitrobenzene [cytosol] => cholate [cytosol] + HCO3- [extracellular] + S-glutathionyl-2-4-dinitrobenzene [extracellular]
   Genes: SLC7A9 or SLCO1A2 or SLCO1B3
   Evidence: PMID 11076394, 11076396, 14579113 Closed in the default model.

18. MAR01882
   cholate [extracellular] + HCO3- [cytosol] + S-glutathionyl-ethacrynic acid [cytosol] => cholate [cytosol] + HCO3- [extracellular] + S-glutathionyl-ethacrynic acid [extracellular]
   Genes: SLC7A9 or SLCO1A2 or SLCO1B3
   Evidence: PMID 11076394, 11076396, 14579113 Closed in the default model.

19. MAR01896
   ATP [cytosol] + bilirubin-bisglucuronoside [cytosol] + H2O [cytosol] => ADP [cytosol] + bilirubin-bisglucuronoside [extracellular] + H+ [cytosol] + Pi [cytosol]
   Genes: ABCC2 or ABCC1 or ABCC3
   Evidence: PMID 16983557, 16847695 Closed in the default model.

20. MAR01865
   2 Na+ [extracellular] + taurocholate [extracellular] => 2 Na+ [cytosol] + taurocholate [cytosol]
   Genes: SLC10A1 or SLC10A2
   Evidence: PMID 11076396, 11819755, 17404808, 6384004 Closed in the default model.

21. MAR01870
   ATP [cytosol] + H2O [cytosol] + taurocholate [cytosol] => ADP [cytosol] + H+ [cytosol] + Pi [cytosol] + taurocholate [extracellular]
   Genes: ABCB11 or ABCC3 or ABCC4 or SLC51A or SLC51B or ABCC11
   Evidence: PMID 12663868, 17404808, 11076396 Closed in the default model.

22. MAR01877
   GSH [cytosol] + HCO3- [cytosol] + taurocholate [extracellular] => GSH [extracellular] + HCO3- [extracellular] + taurocholate [cytosol]
   Genes: SLC7A9 or SLCO1A2 or SLCO1B3
   Evidence: PMID 11076394, 11076396, 14579113 Closed in the default model.

23. MAR01889
   glutathionyl-leukotriene C4 [cytosol] + HCO3- [cytosol] + taurocholate [extracellular] => glutathionyl-leukotriene C4 [extracellular] + HCO3- [extracellular] + taurocholate [cytosol]
   Genes: SLC7A9 or SLCO1A2 or SLCO1B3
   Evidence: PMID 11076394, 11076396, 14579113 Closed in the default model.

24. MAR01890
   HCO3- [cytosol] + S-glutathionyl-2-4-dinitrobenzene [cytosol] + taurocholate [extracellular] => HCO3- [extracellular] + S-glutathionyl-2-4-dinitrobenzene [extracellular] + taurocholate [cytosol]
   Genes: SLC7A9 or SLCO1A2 or SLCO1B3
   Evidence: PMID 11076394, 11076396, 14579113 Closed in the default model.

25. MAR01891
   HCO3- [cytosol] + S-glutathionyl-ethacrynic acid [cytosol] + taurocholate [extracellular] => HCO3- [extracellular] + S-glutathionyl-ethacrynic acid [extracellular] + taurocholate [cytosol]
   Genes: SLC7A9 or SLCO1A2 or SLCO1B3
   Evidence: PMID 11076394, 11076396, 14579113 Closed in the default model.

26. MAR01866
   2 Na+ [extracellular] + taurochenodeoxycholate [extracellular] => 2 Na+ [cytosol] + taurochenodeoxycholate [cytosol]
   Genes: SLC10A1 or SLC10A2
   Evidence: PMID 11076396, 11819755, 17404808, 6384004 Closed in the default model.

27. MAR01872
   ATP [cytosol] + H2O [cytosol] + taurochenodeoxycholate [cytosol] => ADP [cytosol] + H+ [cytosol] + Pi [cytosol] + taurochenodeoxycholate [extracellular]
   Genes: ABCB11 or ABCC1 or ABCC3 or ABCC4 or SLC51A or SLC51B
   Evidence: PMID 12663868, 17404808, 11076396 Closed in the default model.

28. MAR01879
   GSH [cytosol] + HCO3- [cytosol] + taurochenodeoxycholate [extracellular] => GSH [extracellular] + HCO3- [extracellular] + taurochenodeoxycholate [cytosol]
   Genes: SLC7A9 or SLCO1A2 or SLCO1B3
   Evidence: PMID 11076394, 11076396, 14579113 Closed in the default model.

29. MAR01892
   glutathionyl-leukotriene C4 [cytosol] + HCO3- [cytosol] + taurochenodeoxycholate [extracellular] => glutathionyl-leukotriene C4 [extracellular] + HCO3- [extracellular] + taurochenodeoxycholate [cytosol]
   Genes: SLC7A9 or SLCO1A2 or SLCO1B3
   Evidence: PMID 11076394, 11076396, 14579113 Closed in the default model.

30. MAR01893
   HCO3- [cytosol] + S-glutathionyl-2-4-dinitrobenzene [cytosol] + taurochenodeoxycholate [extracellular] => HCO3- [extracellular] + S-glutathionyl-2-4-dinitrobenzene [extracellular] + taurochenodeoxycholate [cytosol]
   Genes: SLC7A9 or SLCO1A2 or SLCO1B3
   Evidence: PMID 11076394, 11076396, 14579113 Closed in the default model.

31. MAR01894
   HCO3- [cytosol] + S-glutathionyl-ethacrynic acid [cytosol] + taurochenodeoxycholate [extracellular] => HCO3- [extracellular] + S-glutathionyl-ethacrynic acid [extracellular] + taurochenodeoxycholate [cytosol]
   Genes: SLC7A9 or SLCO1A2 or SLCO1B3
   Evidence: PMID 11076394, 11076396, 14579113 Closed in the default model.

32. MAR01867
   glycochenodeoxycholate [extracellular] + 2 Na+ [extracellular] => glycochenodeoxycholate [cytosol] + 2 Na+ [cytosol]
   Genes: SLC10A1 or SLC10A2
   Evidence: PMID 11076396, 11819755, 17404808, 6384004 Closed in the default model.

33. MAR01874
   ATP [cytosol] + glycochenodeoxycholate [cytosol] + H2O [cytosol] => ADP [cytosol] + glycochenodeoxycholate [extracellular] + H+ [cytosol] + Pi [cytosol]
   Genes: ABCB11 or ABCC3 or ABCC4 or SLC51A or SLC51B
   Evidence: PMID 12663868, 17404808, 11076396 Closed in the default model.